Vitamin B2 metabolism in Leyella stercorea DSM 18206
Subsystem of Prevotella_stercorea_DSM_18206 (opencobra/cobratoolbox), a genome-scale metabolic model of Leyella stercorea DSM 18206. It holds 11 reactions and 10 genes.

reaction | equation | compartment | EC | gene rule | PMID
DB4PS: 3,4-Dihydroxy-2-butanone-4-phosphate synthase | D-ribulose 5-phosphate(2-) → 3,4-dihydroxy-2-butanone 4-phosphate + Formate + H+ | cytosol | 4.1.99.12 | unknown gene and g.23116.CDS.2417 | -
RBFSa: riboflavin synthase | 4-(1-D-Ribitylamino)-5-aminouracil + 3,4-dihydroxy-2-butanone 4-phosphate → 6,7-Dimethyl-8-(1-D-ribityl)lumazine + 2 H2O + phosphate | cytosol | 2.5.1.78, 2.5.1.9 | g.23116.CDS.380 | -
RBFSb: riboflavin synthase | 2 6,7-Dimethyl-8-(1-D-ribityl)lumazine → 4-(1-D-Ribitylamino)-5-aminouracil + Riboflavin | cytosol | 2.5.1.9 | g.23116.CDS.236 | -
RBFK: Riboflavin Kinase | ATP + Riboflavin → ADP + FMN + H+ | cytosol | 2.7.1.26 | g.23116.CDS.488 and g.23116.CDS.488 | -
FMNAT: FMN Adenylyltransferase | ATP + FMN + H+ → FAD + Diphosphate | cytosol | 2.7.7.2 | g.23116.CDS.488 and g.23116.CDS.488 | -
FMNRx2: FMN reductase | FMN + H+ + NADPH → Reduced FMN + NADP+ | cytosol | 1.5.1.-, 1.5.1.38, 1.5.1.39 | g.23116.CDS.151 | -
GTPCII: GTP cyclohydrolase II | GTP + 3 H2O → 2,5-Diamino-6-hydroxy-4-(5-phosphoribosylamino)-pyrimidine + Formate + 2 H+ + Diphosphate | cytosol | - | g.23116.CDS.2417 | -
DHPPDA: diaminohydroxyphosphoribosylaminopyrimidine deaminase | 2,5-Diamino-6-hydroxy-4-(5-phosphoribosylamino)-pyrimidine + H2O + H+ → 5-Amino-6-(5-phosphoribosylamino)uracil + Ammonium | cytosol | - | g.23116.CDS.1792 and g.23116.CDS.1792 | -
APRAUR: 5-amino-6-(5-phosphoribosylamino)uracil reductase | 5-Amino-6-(5-phosphoribosylamino)uracil + H+ + NADPH → 5-Amino-6-(5-phosphoribitylamino)uracil + NADP+ | cytosol | 1.1.1.193 | g.23116.CDS.1792 | -
GTPDPK: GTP diphosphokinase | ATP + GTP → AMP + Guanosine 3-diphosphate 5-triphosphate + H+ | cytosol | 2.7.6.5 | g.23116.CDS.886 or g.23116.CDS.1087 | -
NTD5_a: 5-Nucleotidase (dTMP) | H2O + NMN → phosphate + N-Ribosylnicotinamide | cytosol | 3.1.3.35, 3.1.3.5, 3.1.3.89 | g.23116.CDS.770 or g.23116.CDS.888 | -

Genes: g.23116.CDS.1792, g.23116.CDS.2417, g.23116.CDS.488, g.23116.CDS.151, g.23116.CDS.886, g.23116.CDS.1087, g.23116.CDS.770, g.23116.CDS.888, g.23116.CDS.380, g.23116.CDS.236